E_eligens (behzadk/ParaGEM): Citric Acid Cycle
Organism: an organism or community that the file does not name
6 reactions and 6 genes.
The model file names no subsystems; reactions are grouped by the subsystem or pathway that their identifiers have in BiGG, VMH, KEGG or MetaCyc, so a group may be only a fragment of its pathway.

- Acetyl-CoA + H2O + Oxaloacetate → Citrate + CoA + H+ in the cytosol. Citrate synthase (EC 2.3.3.3), encoded by ACR71392_1 or ACR73732_1.
- Citrate ⇌ Isocitrate in the cytosol. Aconitase (EC 4.2.1.3), encoded by ACR72957_1.
- Cis-Aconitate + H2O ⇌ Isocitrate in the cytosol. Aconitase (half-reaction B, Isocitrate hydro-lyase) (EC 4.2.1.3), encoded by ACR72957_1.
- Isocitrate + NADP+ ⇌ 2-Oxoglutarate + CO2 + NADPH in the cytosol. Isocitrate dehydrogenase (NADP) (EC 1.1.1.42), encoded by ACR72272_1.
- Citrate ⇌ Cis-Aconitate + H2O in the cytosol. Aconitase (half-reaction A, Citrate hydro-lyase) (EC 4.2.1.3), encoded by ACR72957_1.
- Fumarate + H2O ⇌ L-Malate in the cytosol. Fumarase (EC 4.2.1.2), encoded by ACR71055_1 and ACR71056_1.